GCF_020709315.1 (pascalaldo/bigg_models_data): Murein Biosynthesis
Organism: an organism or community that the file does not name
11 reactions and 6 genes.
The model file names no subsystems; reactions are grouped by the subsystem or pathway that their identifiers have in BiGG, VMH, KEGG or MetaCyc, so a group may be only a fragment of its pathway.

1. Murein D,D-carboxypeptidase (murein5p3p) (periplasm), EC 3.4.16.4
   H2O + Two linked disacharide pentapeptide and tripeptide murein units (uncrosslinked, middle of chain) -> D-Alanine + Two linked disacharide tetrapeptide and tripeptide murein units (uncrosslinked, middle of chain)  (periplasm)
   Genes: CLOINNGCF_020709315_05000

2. Murein polymerizing transglycosylase
   2 Undecaprenyl-diphospho-N-acetylmuramoyl-(N-acetylglucosamine)-L-ala-D-glu-meso-2,6-diaminopimeloyl-D-ala-D-ala [cytosol] -> 2 H+ [cytosol] + Two linked disacharide pentapeptide murein units (uncrosslinked, middle of chain) [periplasm] + 2 Undecaprenyl diphosphate [cytosol]
   Genes: CLOINNGCF_020709315_00485 or CLOINNGCF_020709315_03120 or CLOINNGCF_020709315_12660 or CLOINNGCF_020709315_20910 or CLOINNGCF_020709315_21625 or (CLOINNGCF_020709315_00485 and CLOINNGCF_020709315_20910) or (CLOINNGCF_020709315_03120 and CLOINNGCF_020709315_21625) or (CLOINNGCF_020709315_20910 and CLOINNGCF_020709315_21625)

3. Murein crosslinking transpeptidase 1A:(A2pm->D-ala) (periplasm)
   Two linked disacharide pentapeptide murein units (uncrosslinked, middle of chain) -> D-Alanine + Two disacharide linked murein units, pentapeptide crosslinked tetrapeptide (A2pm->D-ala) (middle of chain)  (periplasm)
   Genes: CLOINNGCF_020709315_00485 or CLOINNGCF_020709315_21625

4. Murein D,D-carboxypeptidase (murein5px4p) (periplasm), EC 3.4.16.4
   H2O + Two disacharide linked murein units, pentapeptide crosslinked tetrapeptide (A2pm->D-ala) (middle of chain) -> D-Alanine + Two disacharide linked murein units, tetrapeptide corsslinked tetrapeptide (A2pm->D-ala) (middle of chain)  (periplasm)
   Genes: CLOINNGCF_020709315_05000

5. Murein crosslinking transpeptidase 1B:(A2pm->A2pm) (periplasm)
   Two linked disacharide pentapeptide murein units (uncrosslinked, middle of chain) -> D-Alanyl-D-alanine + Two disacharide linked murein units, pentapeptide corsslinked tripeptide (A2pm->A2pm) (middle of chain)  (periplasm)
   Genes: CLOINNGCF_020709315_00485 or CLOINNGCF_020709315_21625

6. Murein D,D-carboxypeptidase (murein5p5p) (periplasm), EC 3.4.16.4
   H2O + Two linked disacharide pentapeptide murein units (uncrosslinked, middle of chain) -> D-Alanine + Two linked disacharide pentapeptide and tetrapeptide murein units (uncrosslinked, middle of chain)  (periplasm)
   Genes: CLOINNGCF_020709315_05000

7. Murein D,D-carboxypeptidase (murein5p4p) (periplasm), EC 3.4.16.4
   H2O + Two linked disacharide pentapeptide and tetrapeptide murein units (uncrosslinked, middle of chain) -> D-Alanine + Two linked disacharide tetrapeptide murein units (uncrosslinked, middle of chain)  (periplasm)
   Genes: CLOINNGCF_020709315_05000

8. Murein L,D-carboxypeptidase (murein4p4p) (periplasm), EC 3.4.17.13
   H2O + Two linked disacharide tetrapeptide murein units (uncrosslinked, middle of chain) -> D-Alanine + Two linked disacharide tetrapeptide and tripeptide murein units (uncrosslinked, middle of chain)  (periplasm)

9. Murein polymerizing transglycosylase 2 (three linked units)
   Two linked disacharide pentapeptide murein units (uncrosslinked, middle of chain) [periplasm] + Undecaprenyl-diphospho-N-acetylmuramoyl-(N-acetylglucosamine)-L-ala-D-glu-meso-2,6-diaminopimeloyl-D-ala-D-ala [cytosol] -> H+ [cytosol] + Three linked disacharide pentapeptide murein units (uncrosslinked, middle of chain) [periplasm] + Undecaprenyl diphosphate [cytosol]
   Genes: CLOINNGCF_020709315_00485 or CLOINNGCF_020709315_03120 or CLOINNGCF_020709315_20910 or CLOINNGCF_020709315_21625 or (CLOINNGCF_020709315_00485 and CLOINNGCF_020709315_20910) or (CLOINNGCF_020709315_03120 and CLOINNGCF_020709315_21625) or (CLOINNGCF_020709315_20910 and CLOINNGCF_020709315_21625)

10. Murein crosslinking transpeptidase 1A:(A2pm->D-ala) (periplasm)
   Three linked disacharide pentapeptide murein units (uncrosslinked, middle of chain) -> 2 D-Alanine + Three disacharide linked murein units (pentapeptide crosslinked tetrapeptide (A2pm->D-ala) tetrapeptide corsslinked tetrapeptide (A2pm->D-ala)) (middle of chain)  (periplasm)
   Genes: CLOINNGCF_020709315_00485 or CLOINNGCF_020709315_21625

11. Murein D,D-carboxypeptidase (murein5px4px4p) (periplasm), EC 3.4.16.4
   H2O + Three disacharide linked murein units (pentapeptide crosslinked tetrapeptide (A2pm->D-ala) tetrapeptide corsslinked tetrapeptide (A2pm->D-ala)) (middle of chain) -> D-Alanine + Three disacharide linked murein units (tetrapeptide crosslinked tetrapeptide (A2pm->D-ala) & tetrapeptide corsslinked tetrapeptide (A2pm->D-ala)) (middle of chain)  (periplasm)
   Genes: CLOINNGCF_020709315_05000

Genes: CLOINNGCF_020709315_00485, CLOINNGCF_020709315_21625, CLOINNGCF_020709315_05000, CLOINNGCF_020709315_03120, CLOINNGCF_020709315_12660, CLOINNGCF_020709315_20910